One subsystem of Path2Models BMID000000140876, a genome-scale metabolic model of Amycolatopsis mediterranei S699: 1 reaction and 2 genes.
The model assigns no subsystems; reactions are grouped by the KEGG pathway of their KEGG reaction, so a group may be only a fragment of its pathway. Arrows are two-way because the pipeline did not curate directions.

reaction | equation | compartment | EC | gene rule | PMID
Pregnanediol:NAD+ oxidoreductase | H(+) + NADH(2-) + 3beta-hydroxy-5beta-pregnan-20-one <-> Pregnanediol + NAD(+) | intracellular | 1.1.1.53 | RAM_RS12230 [RAM_12335] or RAM_RS18635 [RAM_18865] | -

Genes: RAM_RS12230, RAM_RS18635

Subsystem: Steroid hormone biosynthesis